Shigella_3 (cgj-tang/MAMBO_MCMC_run): Porphyrin and chlorophyll metabolism
Organism: Shigella sonnei Ss046
25 reactions and 20 genes.
The model file names no subsystems; reactions are grouped by the subsystem or pathway that their identifiers have in BiGG, VMH, KEGG or MetaCyc, so a group may be only a fragment of its pathway.

- 4 H+ + UroporphyrinogenI <-> 4 CO2 + CoproporphyrinogenI in the cytosol_0. Uroporphyrinogen I carboxy-lyase (EC 4.1.1.37), encoded by fig|300269.12.peg.4935.
- ATP + H+ + Cob(I)yrinate diamide <-> Triphosphate + Adenosyl cobyrinate diamide in the cytosol_0. ATP:cob(I)yrinic acid-a,c-diamide Cobeta-adenosyltransferase (EC 2.5.1.17), encoded by fig|300269.12.peg.2262.
- ATP + H+ + Cobinamide <-> Triphosphate + Adenosyl cobinamide in the cytosol_0. ATP:cobinamide Cobeta-adenosyltransferase (EC 2.5.1.17), encoded by fig|300269.12.peg.2262.
- ATP + Adenosyl cobinamide <-> ADP + H+ + Adenosyl cobinamide phosphate in the cytosol_0. Adenosyl cobinamide kinase (EC 2.7.1.156), encoded by (fig|300269.12.peg.2482) or (fig|300269.12.peg.84).
- GTP + Adenosyl cobinamide phosphate <-> PPi + H+ + Adenosylcobinamide-GDP in the cytosol_0. Adenosyl cobinamide phosphate guanyltransferase (EC 2.7.7.62), encoded by fig|300269.12.peg.2482.
- alpha-Ribazole + Adenosylcobinamide-GDP <-> H+ + GMP + Calomide in the cytosol_0. Adenosylcobalamin 5'-phosphate synthase (EC 2.7.8.26), encoded by fig|300269.12.peg.2481.
- GTP + Adenosyl cobinamide <-> GDP + H+ + Adenosyl cobinamide phosphate in the cytosol_0. rxn04413 (EC 2.7.1.156), encoded by (fig|300269.12.peg.2482) or (fig|300269.12.peg.84).
- 2 5-Aminolevulinate -> 2 H2O + H+ + Porphobilinogen in the cytosol_0. 5 aminolevulinate hydro lyase adding 5 aminolevulinate and cyclizing porphobilinogen forming (EC 4.2.1.24), encoded by fig|300269.12.peg.396.
- H2O + 4 Porphobilinogen -> 4 NH3 + Hydroxymethylbilane in the cytosol_0. porphobilinogen 4 2 carboxyethyl 3 carboxymethylpyrrol 2 ylmethyltransferase hydrolysing (EC 2.5.1.61, 4.3.1.8), encoded by fig|300269.12.peg.4718.
- Hydroxymethylbilane <-> H2O + UroporphyrinogenIII in the cytosol_0. Hydroxymethylbilane hydro-lyase(cyclizing) (EC 4.2.1.75), encoded by fig|300269.12.peg.4717.
- 4 H+ + UroporphyrinogenIII <-> 4 CO2 + CoproporphyrinogenIII in the cytosol_0. Uroporphyrinogen-III carboxy-lyase (EC 4.1.1.37), encoded by fig|300269.12.peg.4935.
- 2 S-Adenosyl-L-methionine + CoproporphyrinogenIII <-> 2 CO2 + 2 L-Methionine + ProtoporphyrinogenIX + 2 5'-Deoxyadenosine in the cytosol_0. coproporphyrinogen III S adenosyl L methionine oxidoreductasedecarboxylating (EC 1.3.98.3, 1.3.99.22), encoded by fig|300269.12.peg.4793.
- O2 + 2 H+ + CoproporphyrinogenIII <-> 2 H2O + 2 CO2 + ProtoporphyrinogenIX in the cytosol_0. Coproporphyrinogen:oxygen oxidoreductase(decarboxylating) (EC 1.3.3.3), encoded by fig|300269.12.peg.3033.
- 2 H+ + Cobalt-precorrin 8 <-> Cobyrinate in the cytosol_0. precorrin-8X methylmutase (EC 5.4.1.2, 5.4.99.60), encoded by fig|300269.12.peg.737.
- NAD + H+ + 2 Cbl <-> NADH + 2 Vitamin B12r in the cytosol_0. cobIalamin NAD oxidoreductase (EC 1.16.1.4), encoded by (fig|300269.12.peg.2504) or (fig|300269.12.peg.2505).
- O2 + 4 H+ + 4 Fe2+ <-> 2 H2O + 4 fe3 in the cytosol_0. Fe(II):oxygen oxidoreductase (EC 1.16.3.1), encoded by fig|300269.12.peg.920.
- Nicotinate ribonucleotide + Dimethylbenzimidazole <-> H+ + Niacin + alpha-Ribazole 5'-phosphate in the cytosol_0. Nicotinate nucleotide dimethylbenzimidazole phospho D ribosyltransferase (EC 2.4.2.21), encoded by fig|300269.12.peg.2480.
- H2O + alpha-Ribazole 5'-phosphate -> Phosphate + alpha-Ribazole in the cytosol_0. alpha-ribazole 5-phosphate phosphatase (EC 3.1.3.73), encoded by fig|300269.12.peg.688.
- 3 H+ + Precorrin 8 <-> Hydrogenobyrinate in the cytosol_0. Precorrin 8X 11,12-methylmutase (EC 5.4.1.2, 5.4.99.61), encoded by fig|300269.12.peg.737.
- Protoporphyrin + Fe2+ <-> Heme + 2 H+ in the cytosol_0. protoheme ferro lyase protoporphyrin forming (EC 4.99.1.1), encoded by fig|300269.12.peg.530.
- H2O + Heme + Farnesyldiphosphate <-> PPi + H+ + hemeO in the cytosol_0. protoheme IX farnesyltransferase (EC 2.5.1.-), encoded by fig|300269.12.peg.472.
- NAD + Precorrin 2 -> NADH + 2 H+ + Sirohydrochlorin in the cytosol_0. S-Adenosyl-L-methionine:uroporphyrin-III C-methyltransferase (EC 1.3.1.76), encoded by unknown gene.
- Sirohydrochlorin + Fe2+ -> 2 H+ + Siroheme in the cytosol_0. S-Adenosyl-L-methionine:uroporphyrin-III C-methyltransferase (EC 4.99.1.4), encoded by unknown gene.
- ATP + L-Glutamate + tRNA-Glu -> PPi + AMP + H+ + L-Glutamyl-tRNA-Glu in the cytosol_0. L-Glutamate:tRNA(Glu) ligase (AMP-forming) (EC 6.1.1.17, 6.1.1.24), encoded by fig|300269.12.peg.3000.
- NADPH + H+ + L-Glutamyl-tRNA-Glu <-> NADP + L-Glutamate1-semialdehyde + tRNA-Glu in the cytosol_0. L glutamate semialdehyde NADP oxidoreductaseL glutamyl tRNAGlu forming (EC 1.2.1.70), encoded by fig|300269.12.peg.2380.